A KEGG organism pathway
Organism: Trypanosoma brucei gambiense (Eukaryotes > Protists > Euglenozoa > Kinetoplasts)
Derived from the reference map by orthology, which does not show that the pathway is active here.

Reactions:
N-Acetyl-L-citrulline => L-Citrulline. N-Acetyl-L-citrulline + H2O <=> Acetate + L-Citrulline (R09107, EC 3.5.1.16). Catalysed by acetylornithine deacetylase: TbgDal_VIII1550.
Ammonia => L-Glutamine. ATP + L-Glutamate + Ammonia <=> ADP + Orthophosphate + L-Glutamine (R00253, EC 6.3.1.2). Catalysed by glutamine synthetase: TbgDal_VII5700.
N-Acetylornithine => L-Ornithine. N-Acetylornithine + H2O <=> Acetate + L-Ornithine (R00669, EC 3.5.1.16). Catalysed by acetylornithine deacetylase: TbgDal_VIII1550.
L-Glutamate <=> Ammonia. L-Glutamate + NAD+ + H2O <=> 2-Oxoglutarate + Ammonia + NADH + H+ (R00243, EC 1.4.1.2). Catalysed by glutamate dehydrogenase: TbgDal_IX3100.
2-Oxoglutarate => L-Glutamate. L-Alanine + 2-Oxoglutarate <=> Pyruvate + L-Glutamate (R00258, EC 2.6.1.2). Catalysed by alanine transaminase: TbgDal_I2510.
2-Oxoglutarate => L-Glutamate. L-Aspartate + 2-Oxoglutarate <=> Oxaloacetate + L-Glutamate (R00355, EC 2.6.1.1). Catalysed by aspartate aminotransferase, cytoplasmic: TbgDal_X4560; aspartate aminotransferase, mitochondrial: TbgDal_XI5750.

Compounds on the reference map, across all species:
CO2; Ammonia; L-Glutamate; 2-Oxoglutarate; L-Aspartate; L-Arginine; L-Glutamine; L-Ornithine; Urea; Fumarate; Carbamoyl phosphate; L-Citrulline; N-Acetylornithine; N-Acetyl-L-glutamate; Urea-1-carboxylate; N-Acetyl-L-glutamate 5-semialdehyde; N-(L-Arginino)succinate; N-Acetyl-L-glutamate 5-phosphate; N-Acetyl-L-citrulline; LysW-L-glutamate; LysW-L-glutamyl 5-phosphate; LysW-L-glutamate 5-semialdehyde; LysW-L-ornithine

The pathway described above: Arginine biosynthesis - Trypanosoma brucei gambiense
KEGG pathway tbg00220
Class: Metabolism > Amino acid metabolism

Related pathways:
Citrate cycle (TCA cycle); Pyrimidine metabolism; Alanine, aspartate and glutamate metabolism; Arginine and proline metabolism; Nitrogen metabolism
